cob(II)yrinate a,c-diamide biosynthesis II (late cobalt incorporation) in an organism or community that the file does not name
Subsystem of output_pathwaytools_UTI89 (PaulineGHG/aucomana), a genome-scale metabolic model of an organism or community that the file does not name. It holds 5 reactions and 5 genes.

1. hypothetical permease YgbN
   S-adenosyl-L-methionine + precorrin-3B => 2 H+ + precorrin-4 + S-adenosyl-L-homocysteine  (cytosol)
   Genes: UTI89_C3106

2. Zn(II)-responsive regulator of ZntA
   H+ + precorrin-8x <=> hydrogenobyrinate  (cytosol)
   Genes: UTI89_C3737

3. CobB protein
   hydrogenobyrinate + 2 L-glutamine + 2 ATP + 2 H2O => 2 H+ + 2 L-glutamate + hydrogenobyrinate a,c-diamide + 2 ADP + 2 phosphate  (cytosol)
   Genes: UTI89_C1248

4. hypothetical protein
   S-adenosyl-L-methionine + uroporphyrinogen-III => H+ + S-adenosyl-L-homocysteine + precorrin-1  (cytosol)
   Genes: (UTI89_C4362) or (UTI89_C1988)

5. hypothetical protein
   S-adenosyl-L-methionine + precorrin-1 => S-adenosyl-L-homocysteine + precorrin-2  (cytosol)
   Genes: (UTI89_C4362) or (UTI89_C1988)

Genes: UTI89_C3106, UTI89_C3737, UTI89_C1248, UTI89_C4362, UTI89_C1988